One subsystem of AGORA2 Achromobacter xylosoxidans A8, a genome-scale metabolic model of Achromobacter xylosoxidans A8, version 2.01: 11 reactions and 20 genes.

reaction | equation | compartment | EC | gene rule | PMID
Carbamoyl-Phosphate Synthase (Glutamine-Hydrolysing) | 2 ATP + L-glutamine + Water + Bicarbonate -> 2 ADP + Carbamoyl phosphate + L-glutamate + 2 proton + hydrogenphosphate | cytosol | 6.3.5.5 | 762376.5.peg.4995 or 762376.5.peg.4996 | -
aspartate carbamoyltransferase | L-aspartate + Carbamoyl phosphate -> N-Carbamoyl-L-aspartate + proton + hydrogenphosphate | cytosol | 2.1.3.2 | 762376.5.peg.1857 or 762376.5.peg.610 | -
Dihydroorotase | (S)-dihydroorotate + Water <-> N-Carbamoyl-L-aspartate + proton | cytosol | 3.5.2.3 | 762376.5.peg.410 or 762376.5.peg.6020 or 762376.5.peg.611 or 762376.5.peg.777 | -
CTP Synthase (Glutamine) | ATP + L-glutamine + Water + UTP -> ADP + CTP + L-glutamate + 2 proton + hydrogenphosphate | cytosol | 6.3.4.2 | 762376.5.peg.1606 | -
dihydoorotic acid dehydrogenase (quinone8) | (S)-dihydroorotate + Ubiquinone-8 -> Orotate + Ubiquinol-8 | cytosol | 1.3.5.2 | g.3268.peg.538 | -
Orotidine-5-phosphate pyrophosphate phosphoribosyltransferase | Orotate + 5-Phospho-alpha-D-ribose 1-diphosphate -> Orotidine 5-phosphate + Diphosphate | cytosol | 2.4.2.10 | 762376.5.peg.6184 | -
Orotidine-5-Phosphate Decarboxylase | proton + Orotidine 5-phosphate -> Carbon dioxide + UMP | cytosol | 4.1.1.23 | 762376.5.peg.5563 | -
dihydroorotic acid (menaquinone-8) | (S)-dihydroorotate + Menaquinone 8 -> Menaquinol 8 + Orotate | cytosol | 1.3.5.2 | g.3268.peg.538 | -
Fumarate dependent DHORD | (S)-dihydroorotate + Fumarate -> Orotate + Succinate | cytosol | 1.3.98.1 | 762376.5.peg.1023 | -
thymidine kinase GTPThymidine | GTP + Thymidine -> dTMP + GDP + proton | cytosol | 2.7.1.21 | - | -
yUMP synthetase | alpha-D-Ribose 5-phosphate + uracil <-> Water + Pseudouridine 5-phosphate | cytosol | 4.2.1.70 | ((g.3268.peg.1015 or g.3268.peg.1082 or g.3268.peg.2127) and (g.3268.peg.53)) or ((g.3268.peg.483) and (g.3268.peg.512) and (g.3268.peg.263)) | -

Genes: 762376.5.peg.1857, 762376.5.peg.610, 762376.5.peg.4995, 762376.5.peg.4996, 762376.5.peg.1606, g.3268.peg.538, 762376.5.peg.1023, 762376.5.peg.410, 762376.5.peg.6020, 762376.5.peg.611, 762376.5.peg.777, 762376.5.peg.5563, 762376.5.peg.6184, g.3268.peg.1015, g.3268.peg.1082, g.3268.peg.2127, g.3268.peg.53, g.3268.peg.483, g.3268.peg.512, g.3268.peg.263

Subsystem: Pyrimidine synthesis